One subsystem of Path2Models BMID000000141865, a genome-scale metabolic model of Hahella chejuensis (strain KCTC 2396): 1 reaction.
The model assigns no subsystems; reactions are grouped by the KEGG pathway of their KEGG reaction, so a group may be only a fragment of its pathway. Arrows are two-way because the pipeline did not curate directions.

1. 2-trans,6-trans-farnesol:NADP+ 1-oxidoreductase, EC 1.1.1.216
   H(+) + (2E,6E)-farnesal + NADPH ⇌ (2E,6E)-farnesol + NADP(+)  (intracellular)
   KEGG R03264

Subsystem: Sesquiterpenoid and triterpenoid biosynthesis